iGC535_Toluene (abzuniga22/gem3), a genome-scale metabolic model of Nitrosomonas europaea: subsystems with one or two reactions

Valine, leucine and isoleucine degradation
1. 2-aceto-2-hydroxybutanoate synthase, EC 2.2.1.6
   2-Oxobutanoate + H+ + Pyruvate → (S)-2-Aceto-2-hydroxybutanoate + CO2  (cytosol)
   Genes: (ALW85_RS06895) and (ALW85_RS06900)

Folate biosynthesis
1. 4-amino-4-deoxychorismate synthase, EC 2.6.1.85
   Chorismate + L-Glutamine → 4-amino-4-deoxychorismate + L-Glutamate  (cytosol)
   Genes: ALW85_RS00085 and ALW85_RS11225
2. TetrahydrofolateL glutamate gamma ligase  ADP forming, EC 6.3.2.17
   ATP + L-Glutamate + 5,6,7,8-Tetrahydrofolate ⇌ ADP + H+ + Phosphate + Tetrahydrofolyl Glu 2  (cytosol)
   Genes: ALW85_RS03635

Sulfur Metabolism
1. Sulfate adenyltransferase, EC 2.7.7.4
   ATP + GTP + H2O + Sulfate → Adenosine 5'-phosphosulfate + GDP + Phosphate + Diphosphate  (cytosol)
   Genes: (ALW85_RS04480) and (ALW85_RS04485)
2. Adenosine 5'-phosphosulfate reductase;, EC 1.8.4.10
   Adenosine 5'-phosphosulfate + Reduced thioredoxin ⇌ AMP + 2 H+ + Sulfite + Oxidized thioredoxin  (cytosol)
   Genes: ALW85_RS04475

Porphyrin and chlorophyll metabolism
1. Precorrin-6Y C5,15-methyltransferase (decarboxylating), EC 2.1.1.132
   2 S-Adenosyl-L-methionine + Cobalt-dihydro-precorrin 6 → 2 S-Adenosyl-L-homocysteine + CO2 + Cobalt-precorrin 8 + H+  (cytosol)
2. Oxygen Independent coproporphyrinogen-III oxidase
   2 S-Adenosyl-L-methionine + Coproporphyrinogen III + 2 Ferredoxin (oxidized form 4:2) + 2 NADPH → 2 CO2 + 2 5'-Deoxyadenosine + 2 Ferredoxin (reduced form 4:2) + 2 H+ + 2 L-Methionine + 2 NADP+ + Protoporphyrinogen IX  (cytosol)
   Genes: ALW85_RS01470

Riboflavin Metabolism
1. Diaminohydroxyphosphoribosylaminopyrimidine deaminase
   2 5 Diamino 6 hydroxy 4 5 phosphoribosylamino pyrimidine + H+ + H2O → 5-Amino-6-(5'-phosphoribosylamino)uracil + Ammonium  (cytosol)
   Genes: ALW85_RS04145

Fatty Acid Metabolism
1. Fatty acid  CoA ligase  hexadecanoate, EC 6.2.1.3
   ATP + CoA + Hexadecanoate (n-C16:0) ⇌ AMP + Palmitoyl-CoA (n-C16:0CoA) + Diphosphate  (cytosol)
   Genes: (ALW85_RS05840) or (ALW85_RS12250) or (ALW85_RS11680) or (ALW85_RS08090)
2. Fatty acid  CoA ligase  octadecanoate, EC 6.2.1.3
   ATP + CoA + Octadecanoate (n-C18:0) ⇌ AMP + Diphosphate + Stearoyl-CoA (n-C18:0CoA)  (cytosol)
   Genes: (ALW85_RS05840) or (ALW85_RS12250) or (ALW85_RS11680) or (ALW85_RS08090)

Teichoic acid biosynthesis
1. Glycerol-3-phosphate cytidylyltransferase, EC 2.7.7.39
   CTP + Glycerol 3-phosphate + H+ → CDPglycerol + Diphosphate  (cytosol)
2. Glycerol techoic acid synthesis (D-ala, n=25)
   25 D-Alanine + 25 ATP + 25 CDPglycerol + UDP-N-acetyl-D-mannosamine → 25 AMP + 25 CMP + 26 H+ + 25 Diphosphate + Glycerol teichoic acid (n=25), unlinked, D-ala (specific CL) + UDP  (cytosol)

Other
1. HCO3 equilibration reaction, EC 4.2.1.1
   CO2 + H2O ⇌ Bicarbonate + H+  (cytosol)
   Genes: ((ALW85_RS03185) and (ALW85_RS10025)) or (ALW85_RS06265)

Energy Metabolism
1. Ferredoxin NADPH linked hydrogenase
   Ferredoxin (oxidized form 4:2) + 2 Hydrogen + NADP+ ⇌ Ferredoxin (reduced form 4:2) + 3 H+ + NADPH  (cytosol)
   Genes: ALW85_RS04490
2. Ferredoxin NADH linked hydrogenase
   Ferredoxin (reduced form 4:2) + 3 H+ + NADH → Ferredoxin (oxidized form 4:2) + 2 Hydrogen + NAD+  (cytosol)
   Genes: (ALW85_RS11230) and (ALW85_RS12015) Closed in the default model.

Fructose and Mannose Metabolism
1. Lacaldehyde reductase (S-propane-1,2-diol forming), EC 1.1.1.77
   H+ + L-Lactaldehyde + NADH ⇌ (S)-Propane-1,2-diol + NAD+  (cytosol)
   Genes: ALW85_RS03255
2. Mannose-1-phosphate guanylyltransferase (GDP), EC 2.7.7.22
   GDP + H+ + D-Mannose 1-phosphate → GDP-D-mannose + Phosphate  (cytosol)
   Genes: ALW85_RS11755

Glycine and Serine Metabolism
1. Phosphoserine phosphatase (L-serine), EC 3.1.3.3
   H2O + O-Phospho-L-serine → Phosphate + L-Serine  (cytosol)
   Genes: (ALW85_RS02320) or (ALW85_RS00535)

Porphyrin and Chlorophyll Metabolism
1. Alpha-ribazole 5-phosphate phosphatase, EC 3.1.3.73
   N1-(5-Phospho-alpha-D-ribosyl)-5,6-dimethylbenzimidazole + H2O → Phosphate + N1-(alpha-D-ribosyl)-5,6-dimethylbenzimidazole  (cytosol)

Selenocompound metabolism
1. Selenophosphate synthase, EC 2.7.9.3
   ATP + H2O + Selenide → AMP + Phosphate + Selenophosphate  (cytosol)
   Genes: ALW85_RS03835

Thiamine Metabolism
1. Thiamine-phosphate diphosphorylase, EC 2.5.1.3
   2-Methyl-4-amino-5-hydroxymethylpyrimidine diphosphate + 4-Methyl-5-(2-phosphoethyl)-thiazole + H+ → Diphosphate + Thiamin monophosphate  (cytosol)
   Genes: ALW85_RS07455

Terpenoid backbone biosynthesis
1. Undecaprenyl diphosphate synthase, EC 2.5.1, 2.5.1.31, 2.5.1.
   Farnesyl diphosphate + 8 Isopentenyl diphosphate → 8 Diphosphate + Undecaprenyl diphosphate  (cytosol)
   Genes: ALW85_RS08920

Pyruvate Metabolism
1. Acetyl-CoA synthetase, EC 6.2.1.1
   Acetate + ATP + CoA → Acetyl-CoA + AMP + Diphosphate  (cytosol)
   Genes: ALW85_RS12210
   Note: Reaction included by getModelFromHomology
2. Alcohol dehydrogenase (ethanol), EC 1.1.1.1, 1.1.1.71
   NAD+ + Ethanol ⇌ Acetaldehyde + H+ + NADH  (cytosol)
   Genes: ALW85_RS04295
   Note: Reaction included by getModelFromHomology

Methylglyoxal Metabolism
1. Hydroxyacylglutathione hydrolase, EC 3.1.2.6
   H2O + (R)-S-Lactoylglutathione → H+ + D-Lactate + Reduced glutathione  (cytosol)
   Genes: ALW85_RS00730
   Note: Reaction included by getModelFromHomology

Valine, Leucine, and Isoleucine Metabolism
1. Leucine transaminase (irreversible), EC 2.6.1.42, 2.6.1.6, 2.6.1.67
   4-Methyl-2-oxopentanoate + L-Glutamate → 2-Oxoglutarate + L-Leucine  (cytosol)
   Genes: ALW85_RS09855
   Note: Reaction included by getModelFromHomology

Methionine Metabolism
1. L-methionine-S-oxide reductase, EC 1.8.4.13, 1.8.4.14
   Reduced thioredoxin + L-Methionine Sulfoxide → H2O + L-Methionine + Oxidized thioredoxin  (cytosol)
   Genes: ALW85_RS05390 and ALW85_RS08855
   Note: Reaction included by getModelFromHomology
2. L-methionine-R-sulfoxide reductase, EC 1.8.4.14
   Reduced thioredoxin + L-methionine-R-sulfoxide → H2O + L-Methionine + Oxidized thioredoxin  (cytosol)
   Genes: ALW85_RS05390 and ALW85_RS08855
   Note: Reaction included by getModelFromHomology

iron metabolism
1. Iron transporter
   Iron [exit] ⇌ Iron [periplasm]
   Genes: ALW85_RS03760 or ALW85_RS09295
   Note: Reaction included by getModelFromHomology
2. Iron transporter
   Iron [periplasm] ⇌ Iron [cytosol]
   Genes: ALW85_RS03760 or ALW85_RS09295
   Note: Reaction included by getModelFromHomology

pyruvate metabolism
1. Glyoxalase I; Ni-dependent, EC 4.4.1.5
   (R)-S-Lactoylglutathione ⇌ Reduced glutathione + Methylglyoxal  (cytosol)
   Genes: ALW85_RS07470
   Note: Reaction included by getModelFromHomology

Vitamin B6 metabolism
1. Pyrodoxine-5-phosphate synthase a
   NAD+ + O-Phospho-4-hydroxy-L-threonine → H+ + NADH + 2-Amino-3-oxo-4-phosphonooxybutyrate  (cytosol)
   Genes: ALW85_RS04615

Cysteine and methionine metabolism
1. ADENOSYL HOMOCYSTEINASE
   S-Adenosyl-L-homocysteine + H2O → L-Homocysteine + Adenosine  (cytosol)
   Genes: ALW85_RS03455

Fructose and mannose metabolism
1. D Fructose 1 phosphate D glyceraldehyde 3 phosphate lyase, EC 4.1.2.13
   D-Fructose 1-phosphate ⇌ Dihydroxyacetone phosphate + D-Glyceraldehyde  (cytosol)
   Genes: ALW85_RS01710

Transport, Outer Membrane
1. Methane Transport(extracellular via diffusion)
   Methane [exit] ⇌ Methane [periplasm]
2. Benzaldehyde transport via diffusion (Extra-organism to periplasm)
   Benzaldehyde [periplasm] ⇌ Benzaldehyde [exit]
   Genes: ALW85_RS13290 or ALW85_RS05345

Methane metabolism
1. Methane oxidation
   O2 [periplasm] + Ubiquinol-8 [cytosol] + Methane [periplasm] → H2O [periplasm] + Ubiquinone-8 [cytosol] + Methanol [periplasm]
   Genes: (ALW85_RS04935) and (ALW85_RS04940) and (ALW85_RS04945) and (ALW85_RS10745) and (ALW85_RS10750) and (ALW85_RS10755)

Transport Outer Membrane Porin
1. Benzene transport via diffusion extracellular to periplasm
   Benzene [exit] ⇌ Benzene [periplasm]
2. Hydroquinone transport via diffusion (extra-organism to periplasm)
   Hydroquinone [periplasm] ⇌ Hydroquinone [exit]

Nitrogen Metabolism
1. Dissimilatory nitrite reductase (NO-forming)
   2 H+ + nitrite + Cytochrome c552 reduced → H2O + Nitric oxide + Cytochrome c552 oxidized  (periplasm)
   Genes: ALW85_RS04840
2. Nitric Oxide Reductase
   2 H+ + 2 Nitric oxide + 2 Cytochrome c552 reduced → H2O + Nitrous oxide + 2 Cytochrome c552 oxidized  (periplasm)
   Genes: (ALW85_RS10425) and (ALW85_RS10430)

Photorespiration/Glyoxylate Degredation
1. Alanine glyoxylate aminotransferase  irreversible, EC 2.6.1.44
   L-Alanine + Glyoxylate → Glycine + Pyruvate  (cytosol)
   Genes: ALW85_RS00190